Carbon fixation pathways in prokaryotes in Rickettsia prowazekii str. GvV257
Subsystem of Path2Models BMID000000141746, a genome-scale metabolic model of Rickettsia prowazekii str. GvV257. It holds 21 reactions and 26 genes.
The model assigns no subsystems; reactions are grouped by the KEGG pathway of their KEGG reaction, so a group may be only a fragment of its pathway. Arrows are two-way because the pipeline did not curate directions.

reaction | equation | compartment | EC | gene rule | PMID
Succinate:CoA ligase (ADP-forming) | ADP + phosphate + succinyl-CoA(5-) <=> CoA + succinate(2-) + ATP | intracellular | 6.2.1.4, 6.2.1.5 | MA5_03460 or MA5_03465 | -
Succinate:(acceptor) oxidoreductase | H(+) + succinate(2-) + FAD <=> H(+) + FADH2 + fumarate(2-) | intracellular | 1.3.5.1, 1.3.99.1 | MA5_01575 or MA5_01975 or MA5_01980 or MA5_01985 | -
(S)-malate hydro-lyase (fumarate-forming) | H2O + fumarate(2-) <=> (S)-malate | intracellular | 4.2.1.2 | MA5_00260 | -
(S)-malate:NAD+ oxidoreductase | H(+) + NADH(2-) + oxaloacetate <=> NAD(+) + (S)-malate | intracellular | 1.1.1.299, 1.1.1.37, 1.1.1.38 | MA5_03190 | -
succinyl-CoA:malate CoA-transferase | succinyl-CoA(5-) + (S)-malate <=> (S)-malyl-CoA + succinate(2-) | intracellular | 2.8.3.- | MA5_03460 or MA5_03465 | -
(S)-3-Hydroxybutanoyl-CoA:NAD+ oxidoreductase | H(+) + NADH(2-) + acetoacetyl-CoA(4-) <=> (S)-3-hydroxybutanoyl-CoA(4-) + NAD(+) | intracellular | 1.1.1.157, 1.1.1.211, 1.1.1.35 | MA5_04045 | -
(S)-3-Hydroxybutanoyl-CoA hydro-lyase | H2O + crotonoyl-CoA(4-) <=> (S)-3-hydroxybutanoyl-CoA(4-) | intracellular | 4.2.1.-, 4.2.1.116, 4.2.1.17, 4.2.1.55 | MA5_04045 | -
isocitrate hydro-lyase (cis-aconitate-forming) | H2O + cis-aconitate(3-) <=> isocitrate(3-) | intracellular | 4.2.1.3 | MA5_00955 | -
Isocitrate:NADP+ oxidoreductase (decarboxylating) | CO(2) + 2-oxoglutarate + NADPH <=> NADP(+) + isocitrate(3-) | intracellular | 1.1.1.42 | MA5_02655 | -
5,10-methylenetetrahydrofolate:NADP+ oxidoreductase | (6R)-5,10-methylenetetrahydrofolate + NADP(+) <=> (6R)-5,10-methenyltetrahydrofolate + NADPH | intracellular | 1.5.1.5 | MA5_03845 | -
5,10-Methenyltetrahydrofolate 5-hydrolase (decyclizing) | H2O + (6R)-5,10-methenyltetrahydrofolate <=> H(+) + 10-formyltetrahydrofolate(2-) | intracellular | 3.5.4.9, 6.3.4.3 | MA5_03845 | -
citrate hydro-lyase (cis-aconitate-forming) | H2O + cis-aconitate(3-) <=> citrate | intracellular | 4.2.1.3, 4.2.1.4 | MA5_00955 | -
acetyl-CoA:oxaloacetate C-acetyltransferase [(pro-S)-carboxymethyl-forming, ADP-phosphorylating] | CoA + citrate + ATP <=> acetyl-CoA(4-) + oxaloacetate + ADP + phosphate | intracellular | 2.3.3.8, 4.1.3.6 | MA5_01170 | -
Acetyl-CoA:acetyl-CoA C-acetyltransferase | CoA + acetoacetyl-CoA(4-) <=> 2 acetyl-CoA(4-) | intracellular | 2.3.1.16, 2.3.1.9 | MA5_00645 | -
acetyl-CoA:phosphate acetyltransferase | CoA + acetyl phosphate(2-) <=> acetyl-CoA(4-) + phosphate | intracellular | 2.3.1.8 | MA5_01890 | -
pyruvate:ferredoxin 2-oxidoreductase (CoA-acetylating) | H(+) + CO(2) + reduced ferredoxin + acetyl-CoA(4-) <=> CoA + oxidized ferredoxin + pyruvate | intracellular | 1.2.7.-, 1.2.7.1 | MA5_00985 or MA5_02635 or MA5_02640 or MA5_03595 or MA5_03905 | -
2-oxoglutarate:ferredoxin oxidoreductase (decarboxylating) | 2 H(+) + CO(2) + 2 reduced ferredoxin + succinyl-CoA(5-) <=> CoA + 2 oxidized ferredoxin + 2-oxoglutarate | intracellular | 1.2.7.3 | MA5_00985 or MA5_02230 or MA5_02235 or MA5_03595 | -
ATP:pyruvate,phosphate phosphotransferase | pyruvate + ATP + phosphate <=> H(+) + diphosphate(3-) + AMP + phosphoenolpyruvate | intracellular | 2.7.9.1 | MA5_03735 | -
Propanoyl-CoA:carbon-dioxide ligase (ADP-forming) | H(+) + (S)-methylmalonyl-CoA(5-) + ADP + phosphate <=> ATP + bicarbonate + propionyl-CoA(4-) | intracellular | 6.4.1.3 | MA5_00035 or MA5_00040 | -
ATP:acetate phosphotransferase | acetyl phosphate(2-) + ADP <=> acetate + ATP | intracellular | 2.7.2.1, 2.7.2.15 | MA5_01895 | -
3-Hydroxypropionyl-CoA hydro-lyase | H2O + acryloyl-CoA(4-) <=> 3-hydroxypropanoyl-CoA(4-) | intracellular | 4.2.1.116, 4.2.1.17 | MA5_04045 | -